# Metabolic pathways - Mixta hanseatica (part 7 of 9)
KEGG pathway mhan01100
Organism: Mixta hanseatica (Prokaryotes > Bacteria > Enterobacteria > Mixta)
The steps and any description are KEGG's general ones. This genome's genes are matched to them by orthology.
Only part of this genome's gene assignments is listed here.

Further reactions
(S)-Methylmalonate semialdehyde <=> L-3-Aminoisobutanoate. L-3-Aminoisobutanoate + 2-Oxoglutarate <=> (S)-Methylmalonate semialdehyde + L-Glutamate (R04188, EC 2.6.1.22). Catalysed by 4-aminobutyrate aminotransferase / (S)-3-amino-2-methylpropionate transaminase / 5-aminovalerate transaminase: gabT.
(9Z,12Z,15Z)-Octadecatrienoic acid <=> Phosphatidylcholine. Phosphatidylcholine + H2O <=> 1-Acyl-sn-glycero-3-phosphocholine + (9Z,12Z,15Z)-Octadecatrienoic acid (R07859, EC 3.1.1.4). Catalysed by phospholipase A1/A2: pldA (K6958_19055).
(9Z,12Z,15Z)-Octadecatrienoic acid <=> Phosphatidylcholine. Phosphatidylcholine + H2O <=> 2-Acyl-sn-glycero-3-phosphocholine + (9Z,12Z,15Z)-Octadecatrienoic acid (R07860, EC 3.1.1.32). Catalysed by phospholipase A1/A2: pldA.
D-Phenylalanine <=> Phenylpyruvate. D-Phenylalanine + H2O + Quinone <=> Phenylpyruvate + Ammonia + Hydroquinone (R01374, EC 1.4.5.1). Catalysed by D-amino-acid dehydrogenase: K6958_11530.
Mandelonitrile <=> Prunasin. Prunasin + H2O <=> Mandelonitrile + D-Glucose (R02558, EC 3.2.1.21). Catalysed by beta-glucosidase: bglX (K6958_07285).
Prunasin <=> Amygdalin. Prunasin + D-Glucose <=> Amygdalin + H2O (R02985, EC 3.2.1.21). Catalysed by beta-glucosidase: bglX.
Quercetin <=> Isoquercitrin. Isoquercitrin + H2O <=> Quercetin + beta-D-Glucose (R13065, EC 3.2.1.21). Catalysed by beta-glucosidase: bglX.
Itaconate <=> Itaconyl-CoA. ATP + Itaconate + CoA <=> ADP + Orthophosphate + Itaconyl-CoA (R02404, EC 6.2.1.5). Catalysed by succinyl-CoA synthetase alpha subunit: sucD; succinyl-CoA synthetase beta subunit: sucC.
Glycerone phosphate <=> Methylglyoxal. Glycerone phosphate <=> Methylglyoxal + Orthophosphate (R01016, EC 4.2.3.3). Catalysed by methylglyoxal synthase: K6958_08050.
2-Deoxy-5-keto-D-gluconic acid 6-phosphate <=> 2-Deoxy-5-keto-D-gluconic acid. 2-Deoxy-5-keto-D-gluconic acid + ATP <=> 2-Deoxy-5-keto-D-gluconic acid 6-phosphate + ADP (R05661, EC 2.7.1.92). Catalysed by 5-dehydro-2-deoxygluconokinase: iolC (K6958_01215).
D-Ribulose 5-phosphate <=> D-Ribulose. ATP + D-Ribulose <=> ADP + D-Ribulose 5-phosphate (R01526, EC 2.7.1.16, 2.7.1.47). Catalysed by L-ribulokinase: K6958_10205; D-ribulokinase: K6958_00510.
GTP <=> GMP. GTP + H2O <=> GMP + Diphosphate (R00426, EC 3.6.1.9). Catalysed by nucleoside triphosphate diphosphatase: mazG.
GTP <=> Guanosine 3'-diphosphate 5'-triphosphate. ATP + GTP <=> AMP + Guanosine 3'-diphosphate 5'-triphosphate (R00429, EC 2.7.6.5). Catalysed by GTP pyrophosphokinase: relA (K6958_16380); GTP diphosphokinase / guanosine-3',5'-bis(diphosphate) 3'-diphosphatase: spoT (K6958_19905).
Guanosine 3'-diphosphate 5'-triphosphate <=> Guanosine 3',5'-bis(diphosphate). Guanosine 3'-diphosphate 5'-triphosphate + H2O <=> Guanosine 3',5'-bis(diphosphate) + Orthophosphate (R03409, EC 3.6.1.11, 3.6.1.40). Catalysed by exopolyphosphatase / guanosine-5'-triphosphate,3'-diphosphate pyrophosphatase: ppx (K6958_14960), gppA (K6958_19265).
Guanosine 3',5'-bis(diphosphate) <=> GDP. Guanosine 3',5'-bis(diphosphate) + H2O <=> GDP + Diphosphate (R00336, EC 3.1.7.2). Catalysed by GTP diphosphokinase / guanosine-3',5'-bis(diphosphate) 3'-diphosphatase: spoT.
GDP <=> GTP. GTP + Pyruvate <=> GDP + Phosphoenolpyruvate (R00430, EC 2.7.1.40). Catalysed by pyruvate kinase: pykF, pyk.
GTP <=> 3',5'-Cyclic GMP. GTP <=> 3',5'-Cyclic GMP + Diphosphate (R00434, EC 4.6.1.1). Catalysed by adenylate cyclase, class 1: K6958_19145.
GMP <=> Guanosine. ATP + Guanosine <=> ADP + GMP (R01228, EC 2.7.1.73). Catalysed by inosine kinase: K6958_06110.
Guanine <=> GMP. GMP + Diphosphate <=> Guanine + 5-Phospho-alpha-D-ribose 1-diphosphate (R01229, EC 2.4.2.22, 2.4.2.8). Catalysed by hypoxanthine phosphoribosyltransferase: hpt (K6958_04225); xanthine phosphoribosyltransferase: gpt (K6958_04835).
Xanthine <=> Xanthosine 5'-phosphate. Xanthosine 5'-phosphate + Diphosphate <=> Xanthine + 5-Phospho-alpha-D-ribose 1-diphosphate (R02142, EC 2.4.2.22, 2.4.2.8). Catalysed by hypoxanthine phosphoribosyltransferase: hpt; xanthine phosphoribosyltransferase: gpt.
Xanthosine 5'-phosphate <=> Xanthosine. Xanthosine 5'-phosphate + H2O <=> Xanthosine + Orthophosphate (R02719, EC 3.1.3.5). Catalysed by 5'/3'-nucleotidase: surE; 5'-nucleotidase / UDP-sugar diphosphatase: ushA.
Xanthosine <=> Xanthine. Xanthosine + Orthophosphate <=> Xanthine + alpha-D-Ribose 1-phosphate (R02297, EC 2.4.2.1). Catalysed by purine-nucleoside phosphorylase: deoD; purine/pyrimidine-nucleoside phosphorylase: ppnP.
dGTP <=> dGMP. dGTP + H2O <=> dGMP + Diphosphate (R01855, EC 3.6.1.-). Catalysed by XTP/dITP diphosphohydrolase: K6958_05515, K6958_16995.
dGTP <=> Deoxyguanosine. dGTP + H2O <=> Deoxyguanosine + Triphosphate (R01856, EC 3.1.5.1). Catalysed by dGTPase: dgt (K6958_04370).
Deoxyguanosine <=> dGMP. dGMP + H2O <=> Deoxyguanosine + Orthophosphate (R01968, EC 3.1.3.5, 3.1.3.89). Catalysed by 5'/3'-nucleotidase: surE; 5'-deoxynucleotidase: yfbR (K6958_13995); 5'-nucleotidase / UDP-sugar diphosphatase: ushA.
Deoxyguanosine <=> Guanine. Deoxyguanosine + Orthophosphate <=> Guanine + 2-Deoxy-D-ribose 1-phosphate (R01969, EC 2.4.2.1). Catalysed by purine-nucleoside phosphorylase: deoD.
GTP <=> dGTP. GTP + Formate <=> dGTP + CO2 + H2O (R11633, EC 1.1.98.6). Catalysed by ribonucleoside-triphosphate reductase (formate): nrdD (K6958_02750).
Dihydrofolate <=> Folate. Dihydrofolate + NAD+ <=> Folate + NADH + H+ (R02235, EC 1.5.1.3). Catalysed by dihydrofolate reductase: folA.
Folate <=> Tetrahydrofolate. Tetrahydrofolate + 2 NAD+ <=> Folate + 2 NADH + 2 H+ (R00937, EC 1.5.1.3). Catalysed by dihydrofolate reductase: folA.
Tetrahydrofolate <=> 10-Formyltetrahydrofolate. 10-Formyltetrahydrofolate + H2O <=> Formate + Tetrahydrofolate (R00944, EC 3.5.1.10). Catalysed by formyltetrahydrofolate deformylase: purU (K6958_11410).
Folinic acid <=> 5,10-Methenyltetrahydrofolate. ATP + Folinic acid + H+ <=> ADP + Orthophosphate + 5,10-Methenyltetrahydrofolate (R02301, EC 6.3.3.2). Catalysed by 5-formyltetrahydrofolate cyclo-ligase: K6958_16865.
Tetrahydrofolate <=> 10-Formyltetrahydrofolate. L-Methionyl-tRNA + 10-Formyltetrahydrofolate <=> Tetrahydrofolate + N-Formylmethionyl-tRNA (R03940, EC 2.1.2.9). Catalysed by methionyl-tRNA formyltransferase: fmt (K6958_02145).
Tetrahydrofolate <=> 5,10-Methenyltetrahydrofolate. 5'-Phosphoribosylglycinamide + 5,10-Methenyltetrahydrofolate + H2O <=> 5'-Phosphoribosyl-N-formylglycinamide + Tetrahydrofolate (R04326, EC 2.1.2.2). Catalysed by phosphoribosylglycinamide formyltransferase 1: purN.
Folate <=> Tetrahydrofolate. Tetrahydrofolate + 2 NADP+ <=> Folate + 2 NADPH + 2 H+ (R00940, EC 1.5.1.3). Catalysed by dihydrofolate reductase: folA.
Dihydrofolate <=> Folate. Dihydrofolate + NADP+ <=> Folate + NADPH + H+ (R02236, EC 1.5.1.3). Catalysed by dihydrofolate reductase: folA.
Thiosulfate <=> Sulfite. Thiosulfate + Cyanide ion <=> Sulfite + Thiocyanate (R01931, EC 2.8.1.1). Catalysed by thiosulfate/3-mercaptopyruvate sulfurtransferase: sseA; thiosulfate sulfurtransferase: glpE (K6958_01560).
P1,P4-Bis(5'-adenosyl)tetraphosphate <=> ADP. P1,P4-Bis(5'-adenosyl)tetraphosphate + H2O <=> 2 ADP (R00125, EC 3.6.1.41). Catalysed by bis(5'-nucleosyl)-tetraphosphatase (symmetrical): apaH (K6958_03785).
AMP <=> Adenine. AMP + H2O <=> Adenine + D-Ribose 5-phosphate (R00182, EC 3.2.2.4). Catalysed by AMP nucleosidase: K6958_12810; pyrimidine/purine-5'-nucleotide nucleosidase: ppnN (K6958_16460).
Adenosine <=> Adenine. Adenosine + Orthophosphate <=> Adenine + alpha-D-Ribose 1-phosphate (R01561, EC 2.4.2.1). Catalysed by purine-nucleoside phosphorylase: deoD; purine-nucleoside/S-methyl-5'-thioadenosine phosphorylase / adenosine deaminase: pgeF, K6958_17590; purine/pyrimidine-nucleoside phosphorylase: ppnP.
AMP <=> Adenine. AMP + Diphosphate <=> Adenine + 5-Phospho-alpha-D-ribose 1-diphosphate (R00190, EC 2.4.2.7). Catalysed by adenine phosphoribosyltransferase: apt (K6958_06075).
ATP <=> AMP. ATP + H2O <=> AMP + Diphosphate (R00087, EC 3.6.1.9). Catalysed by nucleoside triphosphate diphosphatase: mazG.
ATP <=> 3',5'-Cyclic AMP. ATP <=> 3',5'-Cyclic AMP + Diphosphate (R00089, EC 4.6.1.1). Catalysed by adenylate cyclase, class 1: K6958_19145.
3',5'-Cyclic AMP <=> AMP. 3',5'-Cyclic AMP + H2O <=> AMP (R00191, EC 3.1.4.53). Catalysed by 3',5'-cyclic-AMP phosphodiesterase: cpdA (K6958_17390).
dATP <=> dADP. dATP + Pyruvate <=> dADP + Phosphoenolpyruvate (R01138, EC 2.7.1.40). Catalysed by pyruvate kinase: pykF, pyk.
dADP <=> dAMP. ATP + dAMP <=> ADP + dADP (R01547, EC 2.7.4.3). Catalysed by adenylate kinase: adk.
dAMP <=> Deoxyadenosine. dAMP + H2O <=> Deoxyadenosine + Orthophosphate (R02088, EC 3.1.3.5, 3.1.3.89). Catalysed by 5'/3'-nucleotidase: surE; 5'-deoxynucleotidase: yfbR; 5'-nucleotidase / UDP-sugar diphosphatase: ushA.
Deoxyadenosine <=> Deoxyinosine. Deoxyadenosine + H2O <=> Deoxyinosine + Ammonia (R02556, EC 3.5.4.4). Catalysed by adenosine deaminase: add.
Deoxyadenosine <=> Adenine. Deoxyadenosine + Orthophosphate <=> Adenine + 2-Deoxy-D-ribose 1-phosphate (R02557, EC 2.4.2.1). Catalysed by purine-nucleoside phosphorylase: deoD.
ATP <=> dATP. ATP + Formate <=> dATP + CO2 + H2O (R11634, EC 1.1.98.6). Catalysed by ribonucleoside-triphosphate reductase (formate): nrdD.
Methanesulfonic acid <=> Sulfite. Methanesulfonic acid + Reduced FMN + Oxygen <=> FMN + Sulfite + H2O + Formaldehyde (R10206, EC 1.14.14.34, 1.14.14.5). Catalysed by FMN reductase: ssuE (K6958_07950); alkanesulfonate monooxygenase: ssuD (K6958_07940).
L-Methionine <=> Methanethiol. L-Methionine + H2O <=> Methanethiol + Ammonia + 2-Oxobutanoate (R00654, EC 4.4.1.11). Catalysed by methionine-gamma-lyase: K6958_04220.
L-Methionine <=> L-Methionine S-oxide. L-Methionine + Thioredoxin disulfide + H2O <=> L-Methionine S-oxide + Thioredoxin (R02025, EC 1.8.4.14). Catalysed by L-methionine (R)-S-oxide reductase: K6958_11740.
Cob(I)yrinate a,c diamide <=> Adenosyl cobyrinate a,c diamide. Cob(I)yrinate a,c diamide + ATP <=> Adenosyl cobyrinate a,c diamide + Triphosphate (R05220, EC 2.5.1.17). Catalysed by cob(I)alamin adenosyltransferase: cobO.
1-(5'-Phosphoribosyl)-5-amino-4-imidazolecarboxamide <=> 5-Amino-4-imidazolecarboxyamide. 1-(5'-Phosphoribosyl)-5-amino-4-imidazolecarboxamide + Diphosphate <=> 5-Amino-4-imidazolecarboxyamide + 5-Phospho-alpha-D-ribose 1-diphosphate (R04378, EC 2.4.2.7). Catalysed by adenine phosphoribosyltransferase: apt.
IMP <=> Inosine. ATP + Inosine <=> ADP + IMP (R01131, EC 2.7.1.73). Catalysed by inosine kinase: K6958_06110.
Hypoxanthine <=> Deoxyinosine. Deoxyinosine + Orthophosphate <=> Hypoxanthine + 2-Deoxy-D-ribose 1-phosphate (R02748, EC 2.4.2.1). Catalysed by purine-nucleoside phosphorylase: deoD.
IMP <=> Hypoxanthine. IMP + Diphosphate <=> Hypoxanthine + 5-Phospho-alpha-D-ribose 1-diphosphate (R01132, EC 2.4.2.8). Catalysed by hypoxanthine phosphoribosyltransferase: hpt.
IMP <=> GMP. IMP + Ammonia + NADP+ <=> GMP + NADPH + H+ (R01134, EC 1.7.1.7). Catalysed by GMP reductase: K6958_04030.
Dimethylallyl diphosphate <=> tRNA containing 6-isopentenyladenosine. Dimethylallyl diphosphate + tRNA adenine <=> Diphosphate + tRNA containing 6-isopentenyladenosine (R01122, EC 2.5.1.75). Catalysed by tRNA dimethylallyltransferase: miaA (K6958_17980).
3-Methyl-2-oxobutanoic acid <=> L-Valine. L-Valine + Pyruvate <=> 3-Methyl-2-oxobutanoic acid + L-Alanine (R01215, EC 2.6.1.66). Catalysed by valine--pyruvate aminotransferase: K6958_00050; alanine-synthesizing transaminase: K6958_13990.
2-Oxobutanoate <=> Propanoyl-CoA. 2-Oxobutanoate + CoA <=> Propanoyl-CoA + Formate (R06987, EC 2.3.1.54). Catalysed by formate C-acetyltransferase: pflB.
alpha-D-Glucose <=> D-Fructose (R00878, EC 5.3.1.5). Catalysed by xylose isomerase: xylA (K6958_00480).
D-Fructose <=> D-Fructose 6-phosphate. ATP + D-Fructose <=> ADP + D-Fructose 6-phosphate (R00760, EC 2.7.1.4). Catalysed by fructokinase: mak (K6958_05715), K6958_15780, K6958_18450.
D-Fructose 1-phosphate <=> Glycerone phosphate. D-Fructose 1-phosphate <=> Glycerone phosphate + D-Glyceraldehyde (R02568, EC 4.1.2.13). Catalysed by fructose-bisphosphate aldolase, class II: fbaA.
D-Fructose 1-phosphate <=> D-Fructose 1,6-bisphosphate. ATP + D-Fructose 1-phosphate <=> ADP + D-Fructose 1,6-bisphosphate (R13203, EC 2.7.1.56). Catalysed by 1-phosphofructokinase: fruK (K6958_13535).
D-Mannose <=> D-Mannose 6-phosphate. Protein N(pi)-phospho-L-histidine + D-Mannose <=> Protein histidine + D-Mannose 6-phosphate (R02630, EC 2.7.1.191). Catalysed by mannose PTS system EIIA component: K6958_05265; mannose PTS system EIIAB component: manX (K6958_11650); mannose PTS system EIIC component: K6958_05275, K6958_11655; mannose PTS system EIID component: K6958_11660.
D-Fructose <=> D-Fructose 1-phosphate. Protein N(pi)-phospho-L-histidine + D-Fructose <=> Protein histidine + D-Fructose 1-phosphate (R03232, EC 2.7.1.202). Catalysed by fructose PTS system EIIBC or EIIC component: fruA (K6958_13530).
alpha-D-Glucose <=> beta-D-Glucose (R01602, EC 5.1.3.3). Catalysed by aldose 1-epimerase: galM.
beta-D-Glucose <=> beta-D-Glucose 6-phosphate. ATP + beta-D-Glucose <=> ADP + beta-D-Glucose 6-phosphate (R01600, EC 2.7.1.2). Catalysed by glucokinase: glk.
alpha-D-Glucose <=> Dextrin. Dextrin + H2O <=> D-Glucose + Dextrin (R01791, EC 3.2.1.10). Catalysed by oligo-1,6-glucosidase: K6958_07655.
alpha-D-Glucose 6-phosphate <=> alpha-D-Glucose. Protein N(pi)-phospho-L-histidine + D-Glucose <=> Protein histidine + alpha-D-Glucose 6-phosphate (R02738, EC 2.7.1.199). Catalysed by sugar PTS system EIIA component: crr (K6958_14535); glucose PTS system EIICB or EIICBA component: ptsG (K6958_08635); maltose/glucose PTS system EIICB component: K6958_11095; glucose PTS system EIICBA or EIICB component: K6958_09010.
CTP <=> CMP. CTP + H2O <=> CMP + Diphosphate (R00515, EC 3.6.1.9). Catalysed by nucleoside triphosphate diphosphatase: mazG.
CMP <=> Cytosine. CMP + H2O <=> Cytosine + D-Ribose 5-phosphate (R00510, EC 3.2.2.10). Catalysed by pyrimidine/purine-5'-nucleotide nucleosidase: ppnN.
CMP <=> Cytidine. CMP + H2O <=> Cytidine + Orthophosphate (R00511, EC 3.1.3.5, 3.1.3.-). Catalysed by 5'/3'-nucleotidase: surE; pyrimidine 5'-nucleotidase: yjjG (K6958_03310); 5'-nucleotidase / UDP-sugar diphosphatase: ushA.
Cytidine <=> Uridine. Cytidine + H2O <=> Uridine + Ammonia (R01878, EC 3.5.4.5). Catalysed by cytidine deaminase: cdd (K6958_13415).
Uracil <=> Cytosine. Cytosine + H2O <=> Uracil + Ammonia (R00974, EC 3.5.4.1). Catalysed by cytosine/creatinine deaminase: K6958_01775.
Cytidine <=> Cytosine. Cytidine + Orthophosphate <=> Cytosine + alpha-D-Ribose 1-phosphate (R02296, EC 2.4.2.2). Catalysed by purine/pyrimidine-nucleoside phosphorylase: ppnP.
CMP <=> Cytidine. ATP + Cytidine <=> ADP + CMP (R00513, EC 2.7.1.48). Catalysed by uridine kinase: udk (K6958_13255).
CMP <=> Cytidine. UTP + Cytidine <=> UDP + CMP (R00516). Catalysed by uridine kinase: udk.
CMP <=> Cytidine. GTP + Cytidine <=> GDP + CMP (R00517, EC 2.7.1.48). Catalysed by uridine kinase: udk.
CMP <=> Cytidine. dATP + Cytidine <=> dADP + CMP (R01548). Catalysed by uridine kinase: udk.
CMP <=> Cytidine. dGTP + Cytidine <=> dGDP + CMP (R02091). Catalysed by uridine kinase: udk.
CMP <=> Cytidine. dCTP + Cytidine <=> dCDP + CMP (R02371). Catalysed by uridine kinase: udk.
CMP <=> Cytidine. dUTP + Cytidine <=> dUDP + CMP (R02372). Catalysed by uridine kinase: udk.
CDP <=> CMP. ATP + CMP <=> ADP + CDP (R00512, EC 2.7.4.25). Catalysed by CMP/dCMP kinase: cmk (K6958_07820).
dCTP <=> dUTP. dCTP + H2O <=> dUTP + Ammonia (R02325, EC 3.5.4.13). Catalysed by dCTP deaminase: dcd (K6958_13250).
dUDP <=> dUMP. ATP + dUMP <=> ADP + dUDP (R02098, EC 2.7.4.9). Catalysed by dTMP kinase: tmk.
dUTP <=> UTP. UTP + Formate <=> dUTP + CO2 + H2O (R11635, EC 1.1.98.6). Catalysed by ribonucleoside-triphosphate reductase (formate): nrdD.
CTP <=> dCTP. CTP + Formate <=> dCTP + CO2 + H2O (R11636, EC 1.1.98.6). Catalysed by ribonucleoside-triphosphate reductase (formate): nrdD.
L-Serine <=> D-Serine (R00589, EC 5.1.1.10). Catalysed by amino-acid racemase: K6958_15235.
D-Serine <=> Pyruvate. D-Serine <=> Pyruvate + Ammonia (R00221, EC 4.3.1.18). Catalysed by D-serine dehydratase: K6958_04055.
L-Serine <=> Dehydroalanine. L-Serine <=> Dehydroalanine + H2O (R00590, EC 4.3.1.17). Catalysed by L-serine dehydratase: K6958_11635.
L-Serine <=> 5,10-Methylenetetrahydromethanopterin. L-Serine + 5,6,7,8-Tetrahydromethanopterin <=> 5,10-Methylenetetrahydromethanopterin + Glycine + H2O (R09099, EC 2.1.2.1). Catalysed by glycine hydroxymethyltransferase: K6958_15225.
D-Glycerate <=> 2-Hydroxy-3-oxopropanoate. D-Glycerate + NAD+ <=> 2-Hydroxy-3-oxopropanoate + NADH + H+ (R01745, EC 1.1.1.60). Catalysed by 2-hydroxy-3-oxopropionate reductase: garR (K6958_16400).
D-Glycerate <=> 2-Hydroxy-3-oxopropanoate. D-Glycerate + NADP+ <=> 2-Hydroxy-3-oxopropanoate + NADPH + H+ (R01747, EC 1.1.1.60). Catalysed by 2-hydroxy-3-oxopropionate reductase: garR.
Chitin <=> N-Acetyl-D-glucosamine. Chitin + H2O <=> N-Acetyl-D-glucosamine + Chitin (R01206, EC 3.2.1.14). Catalysed by chitinase: K6958_01965.
Chitin <=> Chitobiose. Chitin + H2O <=> Chitobiose + Chitin (R02334, EC 3.2.1.14). Catalysed by chitinase: K6958_01965.
Chitobiose <=> N-Acetyl-D-glucosamine. Chitobiose + H2O <=> 2 N-Acetyl-D-glucosamine (R00022, EC 3.2.1.52). Catalysed by beta-N-acetylhexosaminidase: nagZ (K6958_08700).
Uroporphyrinogen I <=> Coproporphyrinogen I. Uroporphyrinogen I <=> Coproporphyrinogen I + 4 CO2 (R04972, EC 4.1.1.37). Catalysed by uroporphyrinogen decarboxylase: hemE.
Heme <=> Heme O. Heme + H2O + trans,trans-Farnesyl diphosphate <=> Heme O + Diphosphate (R07411, EC 2.5.1.141). Catalysed by heme o synthase: cyoE (K6958_05885).
Hydroxyproline <=> L-1-Pyrroline-3-hydroxy-5-carboxylate. Hydroxyproline + NAD+ <=> L-1-Pyrroline-3-hydroxy-5-carboxylate + NADH + H+ (R03291, EC 1.5.1.2). Catalysed by pyrroline-5-carboxylate reductase: proC.
Hydroxyproline <=> L-1-Pyrroline-3-hydroxy-5-carboxylate. Hydroxyproline + NADP+ <=> L-1-Pyrroline-3-hydroxy-5-carboxylate + NADPH + H+ (R03293, EC 1.5.1.2). Catalysed by pyrroline-5-carboxylate reductase: proC.
alpha-D-Ribose 1-phosphate <=> D-Ribose 5-phosphate (R01057, EC 5.4.2.2, 5.4.2.7). Catalysed by phosphoglucomutase: pgm; phosphopentomutase: deoB (K6958_03550).
UMP <=> UTP. UTP + H2O <=> UMP + Diphosphate (R00662, EC 3.6.1.9). Catalysed by nucleoside triphosphate diphosphatase: mazG.
UMP <=> Uridine. UMP + H2O <=> Uridine + Orthophosphate (R00963, EC 3.1.3.5, 3.1.3.-). Catalysed by 5'/3'-nucleotidase: surE; pyrimidine 5'-nucleotidase: yjjG; 5'-nucleotidase / UDP-sugar diphosphatase: ushA.
UMP <=> Uracil. UMP + Diphosphate <=> Uracil + 5-Phospho-alpha-D-ribose 1-diphosphate (R00966, EC 2.4.2.9). Catalysed by uracil phosphoribosyltransferase: upp (K6958_14925).
UMP <=> Uridine. UTP + Uridine <=> UDP + UMP (R00967). Catalysed by uridine kinase: udk.
UMP <=> Uridine. GTP + Uridine <=> GDP + UMP (R00968, EC 2.7.1.48). Catalysed by uridine kinase: udk.
UMP <=> Uridine. ITP + Uridine <=> IDP + UMP (R00970). Catalysed by uridine kinase: udk.
UMP <=> Uridine. dGTP + Uridine <=> dGDP + UMP (R01880). Catalysed by uridine kinase: udk.
UMP <=> Uridine. dTTP + Uridine <=> dTDP + UMP (R02097). Catalysed by uridine kinase: udk.
UMP <=> Uridine. dCTP + Uridine <=> dCDP + UMP (R02327). Catalysed by uridine kinase: udk.
UMP <=> Uridine. dUTP + Uridine <=> dUDP + UMP (R02332). Catalysed by uridine kinase: udk.
UMP <=> Uracil. UMP + H2O <=> Uracil + D-Ribose 5-phosphate (R12955, EC 3.2.2.10). Catalysed by pyrimidine/purine-5'-nucleotide nucleosidase: ppnN.
Riboflavin <=> FMN. FMN + H2O <=> Riboflavin + Orthophosphate (R00548, EC 3.1.3.102, 3.1.3.2). Catalysed by acid phosphatase (class A): K6958_07060; FMN hydrolase / 5-amino-6-(5-phospho-D-ribitylamino)uracil phosphatase: K6958_06510; FMN hydrolase / 5-amino-6-(5-phospho-D-ribitylamino)uracil phosphatase: yigB.
Thiamin diphosphate <=> Thiamin monophosphate. Thiamin diphosphate + H2O <=> Thiamin monophosphate + Orthophosphate (R00615, EC 3.6.1.-). Catalysed by ribosome biogenesis GTPase / thiamine phosphate phosphatase: rsgA.
Thiamin diphosphate <=> Thiamin triphosphate. Thiamin diphosphate + ADP <=> Thiamin triphosphate + AMP (R11319, EC 2.7.4.3). Catalysed by adenylate kinase: adk.
Inositol 1-phosphate <=> myo-Inositol. Inositol 1-phosphate + H2O <=> myo-Inositol + Orthophosphate (R01185, EC 3.1.3.25). Catalysed by myo-inositol-1(or 4)-monophosphatase: suhB.
myo-Inositol <=> 2,4,6/3,5-Pentahydroxycyclohexanone. myo-Inositol + NAD+ <=> 2,4,6/3,5-Pentahydroxycyclohexanone + NADH + H+ (R01183, EC 1.1.1.18). Catalysed by myo-inositol 2-dehydrogenase / D-chiro-inositol 1-dehydrogenase: K6958_01225.
2,4,6/3,5-Pentahydroxycyclohexanone <=> 3D-3,5/4-Trihydroxycyclohexane-1,2-dione. 2,4,6/3,5-Pentahydroxycyclohexanone <=> 3D-3,5/4-Trihydroxycyclohexane-1,2-dione + H2O (R02782, EC 4.2.1.44). Catalysed by inosose dehydratase: iolE (K6958_01235), K6958_09135.
3D-3,5/4-Trihydroxycyclohexane-1,2-dione <=> 5-Deoxy-D-glucuronate. 3D-3,5/4-Trihydroxycyclohexane-1,2-dione + H2O <=> 5-Deoxy-D-glucuronate (R08603, EC 3.7.1.22). Catalysed by 3D-(3,5/4)-trihydroxycyclohexane-1,2-dione acylhydrolase (decyclizing): iolD (K6958_01220).
5-Deoxy-D-glucuronate <=> 2-Deoxy-5-keto-D-gluconic acid (R08503, EC 5.3.1.30). Catalysed by 5-deoxy-glucuronate isomerase: iolB (K6958_01205).
Menaquinone <=> Menaquinol. Menaquinone + H+ + NADH <=> Menaquinol + NAD+ (R02964, EC 1.6.5.2). Catalysed by NAD(P)H dehydrogenase (quinone): K6958_09005; NAD(P)H dehydrogenase (quinone): wrbA (K6958_08115).
2-Polyprenyl-6-methoxyphenol <=> 2-Polyprenyl-6-methoxy-1,4-benzoquinone. 2-Polyprenyl-6-methoxyphenol + Oxygen <=> 2-Polyprenyl-6-methoxy-1,4-benzoquinone + H2O (R08773, EC 1.14.13.-). Catalysed by 2-octaprenyl-6-methoxyphenol hydroxylase: ubiH.
2-Polyprenyl-6-methoxy-1,4-benzoquinone <=> 2-Polyprenyl-3-methyl-6-methoxy-1,4-benzoquinone. 2-Polyprenyl-6-methoxy-1,4-benzoquinone + S-Adenosyl-L-methionine <=> 2-Polyprenyl-3-methyl-6-methoxy-1,4-benzoquinone + S-Adenosyl-L-homocysteine (R08774). Catalysed by demethylmenaquinone methyltransferase / 2-methoxy-6-polyprenyl-1,4-benzoquinol methylase: ubiE.
2-Polyprenyl-3-methyl-6-methoxy-1,4-benzoquinone <=> 2-Polyprenyl-3-methyl-5-hydroxy-6-methoxy-1,4-benzoquinone. 2-Polyprenyl-3-methyl-6-methoxy-1,4-benzoquinone + Reduced acceptor + Oxygen <=> 2-Polyprenyl-3-methyl-5-hydroxy-6-methoxy-1,4-benzoquinone + Acceptor + H2O (R08775, EC 1.14.13.-). Catalysed by 3-demethoxyubiquinol 3-hydroxylase: ubiF.
Links Ubiquinol and Ubiquinone. 2 Ubiquinol + Oxygen + 4 H+ <=> 2 Ubiquinone + 2 H2O + 4 H+ (R11325, EC 7.1.1.7). Catalysed by cytochrome bd ubiquinol oxidase subunit I: cydA (K6958_06875), K6958_09645, K6958_09780; cytochrome bd ubiquinol oxidase subunit II: cydB (K6958_06880), cydB (K6958_09640), K6958_09775.
Links Ubiquinol and Ubiquinone. 2 Ubiquinol + Oxygen + 8 H+ <=> 2 Ubiquinone + 2 H2O + 8 H+ (R11335, EC 7.1.1.3). Catalysed by cytochrome o ubiquinol oxidase subunit II: cyoA (K6958_05905); cytochrome o ubiquinol oxidase subunit I: cyoB (K6958_05900).
L-Homocysteine <=> L-Methionine. S-Methyl-L-methionine + L-Homocysteine <=> 2 L-Methionine (R11063, EC 2.1.1.10). Catalysed by homocysteine S-methyltransferase: mmuM (K6958_15930).
meso-2,6-Diaminoheptanedioate <=> UDP-N-acetylmuramoyl-L-alanyl-gamma-D-glutamyl-meso-2,6-diaminopimelate. ATP + UDP-N-acetylmuramoyl-L-alanyl-D-glutamate + meso-2,6-Diaminoheptanedioate <=> ADP + Orthophosphate + UDP-N-acetylmuramoyl-L-alanyl-gamma-D-glutamyl-meso-2,6-diaminopimelate (R02788, EC 6.3.2.13). Catalysed by UDP-N-acetylmuramoyl-L-alanyl-D-glutamate--2,6-diaminopimelate ligase: murE (K6958_03930).
UDP-N-acetylmuramoyl-L-alanyl-gamma-D-glutamyl-meso-2,6-diaminopimelate <=> UDP-N-acetylmuramoyl-L-alanyl-D-glutamyl-6-carboxy-L-lysyl-D-alanyl-D-alanine. ATP + UDP-N-acetylmuramoyl-L-alanyl-gamma-D-glutamyl-meso-2,6-diaminopimelate + D-Alanyl-D-alanine <=> ADP + Orthophosphate + UDP-N-acetylmuramoyl-L-alanyl-D-glutamyl-6-carboxy-L-lysyl-D-alanyl-D-alanine (R04617, EC 6.3.2.10). Catalysed by UDP-N-acetylmuramoyl-tripeptide--D-alanyl-D-alanine ligase: murF (K6958_03935).
UDP-N-acetylmuramoyl-L-alanyl-D-glutamyl-6-carboxy-L-lysyl-D-alanyl-D-alanine <=> Undecaprenyl-diphospho-N-acetylmuramoyl-L-alanyl-D-glutamyl-meso-2,6-diaminopimeloyl-D-alanyl-D-alanine. UDP-N-acetylmuramoyl-L-alanyl-D-glutamyl-6-carboxy-L-lysyl-D-alanyl-D-alanine + di-trans,poly-cis-Undecaprenyl phosphate <=> UMP + Undecaprenyl-diphospho-N-acetylmuramoyl-L-alanyl-D-glutamyl-meso-2,6-diaminopimeloyl-D-alanyl-D-alanine (R05630, EC 2.7.8.13). Catalysed by phospho-N-acetylmuramoyl-pentapeptide-transferase: mraY (K6958_03940).
Undecaprenyl-diphospho-N-acetylmuramoyl-L-alanyl-D-glutamyl-meso-2,6-diaminopimeloyl-D-alanyl-D-alanine <=> Undecaprenyl-diphospho-N-acetylmuramoyl-(N-acetylglucosamine)-L-alanyl-D-glutamyl-meso-2,6-diaminopimeloyl-D-alanyl-D-alanine. Undecaprenyl-diphospho-N-acetylmuramoyl-L-alanyl-D-glutamyl-meso-2,6-diaminopimeloyl-D-alanyl-D-alanine + UDP-N-acetyl-alpha-D-glucosamine <=> Undecaprenyl-diphospho-N-acetylmuramoyl-(N-acetylglucosamine)-L-alanyl-D-glutamyl-meso-2,6-diaminopimeloyl-D-alanyl-D-alanine + UDP (R05032, EC 2.4.1.227). Catalysed by UDP-N-acetylglucosamine--N-acetylmuramyl-(pentapeptide) pyrophosphoryl-undecaprenol N-acetylglucosamine transferase: murG (K6958_03955).
UDP-glucose <=> D-Glucose 1-phosphate. UDP-glucose + H2O <=> UMP + D-Glucose 1-phosphate (R00287, EC 3.6.1.9). Catalysed by nucleoside triphosphate diphosphatase: mazG.
Sucrose <=> D-Glucose + D-Fructose. Sucrose + H2O <=> D-Fructose + D-Glucose (R00801, EC 3.2.1.10, 3.2.1.20, 3.2.1.26). Catalysed by oligo-1,6-glucosidase: K6958_07655; alpha-glucosidase: K6958_07650, K6958_15045; beta-fructofuranosidase: K6958_15785, K6958_18465.
alpha,alpha-Trehalose <=> D-Glucose. alpha,alpha-Trehalose + H2O <=> 2 D-Glucose (R00010, EC 3.2.1.28). Catalysed by alpha,alpha-trehalase: treA (K6958_09330).
UDP-glucose <=> alpha,alpha'-Trehalose 6-phosphate. UDP-glucose + alpha-D-Glucose 6-phosphate <=> UDP + alpha,alpha'-Trehalose 6-phosphate (R02737, EC 2.4.1.15). Catalysed by trehalose 6-phosphate synthase: otsA (K6958_12215).
alpha,alpha'-Trehalose 6-phosphate <=> D-Glucose. H2O + alpha,alpha'-Trehalose 6-phosphate <=> D-Glucose + D-Glucose 6-phosphate (R00837, EC 3.2.1.93). Catalysed by trehalose-6-phosphate hydrolase: treC (K6958_02755), treC (K6958_03490).
alpha,alpha'-Trehalose 6-phosphate <=> alpha,alpha-Trehalose. alpha,alpha'-Trehalose 6-phosphate + H2O <=> alpha,alpha-Trehalose + Orthophosphate (R02778, EC 3.1.3.12). Catalysed by trehalose 6-phosphate phosphatase: otsB (K6958_12220).
UDP-glucose <=> Cellulose. UDP-glucose + Cellulose <=> UDP + Cellulose (R02889, EC 2.4.1.12). Catalysed by cellulose synthase (UDP-forming): bcsA (K6958_00710).
Cellobiose <=> D-Glucose. Cellobiose + H2O <=> 2 D-Glucose (R00306, EC 3.2.1.21). Catalysed by beta-glucosidase: bglX.
Cellodextrin <=> Cellobiose. Cellodextrin + (n-2) H2O <=> (n-2) D-Glucose + Cellobiose (R02887, EC 3.2.1.21). Catalysed by beta-glucosidase: bglX.
beta-D-Glucoside <=> D-Glucose. beta-D-Glucoside + H2O <=> D-Glucose + ROH (R03527, EC 3.2.1.21). Catalysed by beta-glucosidase: bglX.
D-Glucarate <=> 5-Dehydro-4-deoxy-D-glucarate. D-Glucarate <=> 5-Dehydro-4-deoxy-D-glucarate + H2O (R02752, EC 4.2.1.40). Catalysed by glucarate dehydratase: gudD (K6958_16410).
